A KEGG organism pathway
Organism: Flavobacterium psychrophilum 950106-1/1 (Prokaryotes > Bacteria > Bacteroidota > Flavobacterium)
The steps and any description are KEGG's general ones. This genome's genes are matched to them by orthology.

[Reactions]
  di-trans,poly-cis-Undecaprenyl diphosphate => di-trans,poly-cis-Undecaprenyl phosphate. di-trans,poly-cis-Undecaprenyl diphosphate + H2O <=> di-trans,poly-cis-Undecaprenyl phosphate + Orthophosphate (R05627, EC 3.6.1.27). Catalysed by undecaprenyl-diphosphatase: IB65_11915; undecaprenyl-diphosphatase: IB65_10480.

This pathway is Teichoic acid biosynthesis - Flavobacterium psychrophilum 950106-1/1.
KEGG pathway fpq00552
Class: Metabolism > Glycan biosynthesis and metabolism
